pyrimidine conversions in Haemophilus influenzae Rd KW20
Subsystem of Haemophilus_influenzae_Rd_KW20_SEED_model (yw595/SEED), a genome-scale metabolic model of Haemophilus influenzae Rd KW20. It holds 31 reactions and 17 genes.

1. P1,P4-Bis(5'-nucleosyl)-tetraphosphate nucleotidohydrolase, EC 3.6.1.17
   H2O + UppppU -> UTP + UMP  (cytosol)
   Genes: peg.928

2. UTP:ammonia ligase(ADP-forming), EC 6.3.4.2
   ATP + NH3 + UTP <-> ADP + Phosphate + CTP + 2 H+  (cytosol)
   Genes: peg.1034

3. ATP:nucleoside-diphosphate phosphatransferase, EC 2.7.4.6
   ATP + CDP <-> ADP + CTP  (cytosol)
   Genes: peg.843

4. CTP aminohydrolase, EC 3.5.4.13
   H2O + CTP + H+ -> NH3 + UTP  (cytosol)
   Genes: peg.124

5. UTP:ammonia ligase(ADP-forming), EC 6.3.4.2
   H2O + ATP + L-Glutamine + UTP -> ADP + Phosphate + L-Glutamate + CTP + 2 H+  (cytosol)
   Genes: peg.1034

6. ATP:nucleoside-diphosphate phosphatransferase, EC 2.7.4.6
   ATP + UDP <-> ADP + UTP  (cytosol)
   Genes: peg.843

7. Uridine 5'-monophosphate phosphohydrolase, EC 3.1.3.5
   H2O + UMP -> Phosphate + H+ + Uridine  (cytosol)
   Genes: peg.196

8. Uridine:orthophosphate ribosyltransferase, EC 2.4.2.3
   Phosphate + H+ + Uridine <-> Uracil + Ribose 1-phosphate  (cytosol)
   Genes: peg.263

9. UMP:pyrophosphate phosphoribosyltransferase, EC 2.4.2.9
   Uracil + PRPP -> PPi + UMP  (cytosol)
   Genes: peg.1174

10. deoxyuridine:orthophosphate 2-deoxy-D-ribosyltransferase, EC 2.4.2.1
   Phosphate + H+ + Deoxyuridine <-> Uracil + deoxyribose-1-phosphate  (cytosol)
   Genes: peg.489

11. ATP:CMP phosphotransferase, EC 2.7.4.14, 2.7.4.25
   ATP + CMP <-> ADP + CDP  (cytosol)
   Genes: peg.1165

12. 2',3'-Cyclic UMP 3'-nucleotidohydrolase, EC 3.1.4.16
   H2O + 2',3'-Cyclic UMP -> 3'-UMP  (cytosol)
   Genes: peg.554

13. ATP:nucleoside-diphosphate phosphatransferase, EC 2.7.4.6
   ATP + IDP <-> ADP + ITP  (cytosol)
   Genes: peg.843

14. 5-Methylcytosine aminohydrolase, EC 3.5.4.1
   H2O + H+ + 5-Methylcytosine -> NH3 + Thymine  (cytosol)
   Genes: peg.810 and peg.811

15. 2'-Deoxycytidine 5'-monophosphate phosphohydrolase, EC 3.1.3.5
   H2O + dCMP -> Phosphate + H+ + Deoxycytidine  (cytosol)
   Genes: peg.196

16. Deoxycytidine aminohydrolase, EC 3.5.4.5
   H2O + H+ + Deoxycytidine -> NH3 + Deoxyuridine  (cytosol)
   Genes: peg.1286

17. ATP:deoxyuridine 5'-phosphotransferase, EC 2.7.1.21
   ATP + Deoxyuridine <-> ADP + dUMP  (cytosol)
   Genes: peg.500

18. 5,10-Methylenetetrahydrofolate:dUMP C-methyltransferase, EC 2.1.1.45
   5-10-Methylenetetrahydrofolate + dUMP -> dTMP + Dihydrofolate  (cytosol)
   Genes: peg.871

19. ATP:dTMP phosphotransferase, EC 2.7.4.9
   ATP + dTMP <-> ADP + dTDP  (cytosol)
   Genes: peg.430

20. ATP:nucleoside-diphosphate phosphatransferase, EC 2.7.4.6
   ATP + dTDP <-> ADP + TTP  (cytosol)
   Genes: peg.843

21. ATP:thymidine 5'-phosphotransferase, EC 2.7.1.21
   ATP + Thymidine <-> ADP + dTMP  (cytosol)
   Genes: peg.500

22. Thymidylate 5'-phosphohydrolase, EC 3.1.3.5
   H2O + dTMP -> Phosphate + H+ + Thymidine  (cytosol)
   Genes: peg.196

23. TRDR, EC 1.8.1.9
   NADPH + H+ + trdox <-> NADP + trdrd  (cytosol)
   Genes: peg.1111

24. ATP:CMP phosphotransferase, EC 2.7.4.14, 2.7.4.25
   ATP + dCMP <-> ADP + dCDP  (cytosol)
   Genes: peg.1165

25. ATP:nucleoside-diphosphate phosphatransferase, EC 2.7.4.6
   ATP + dCDP <-> ADP + dCTP  (cytosol)
   Genes: peg.843

26. dCTP aminohydrolase, EC 3.5.4.13
   H2O + H+ + dCTP -> NH3 + dUTP  (cytosol)
   Genes: peg.124

27. ATP:nucleoside-diphosphate phosphatransferase, EC 2.7.4.6
   ATP + dUDP <-> ADP + dUTP  (cytosol)
   Genes: peg.843

28. 2',3'-Cyclic CMP 3'-nucleotidohydrolase, EC 3.1.4.16
   H2O + 2',3'-Cyclic CMP -> 3'-CMP  (cytosol)
   Genes: peg.554

29. Cytosine aminohydrolase, EC 3.5.4.1
   H2O + H+ + Cytosine -> NH3 + Uracil  (cytosol)
   Genes: peg.810 and peg.811

30. Cytidine-5'-monophosphate phosphohydrolase, EC 3.1.3.5
   H2O + CMP -> Phosphate + H+ + Cytidine  (cytosol)
   Genes: peg.196

31. Cytidine aminohydrolase, EC 3.5.4.5
   H2O + H+ + Cytidine -> NH3 + Uridine  (cytosol)
   Genes: peg.1286

Genes: peg.196, peg.430, peg.928, peg.1165, peg.554, peg.843, peg.810, peg.811, peg.263, peg.871, peg.500, peg.1286, peg.1111, peg.124, peg.1034, peg.1174, peg.489